lane121s003958_shovill (franciscozorrilla/soil_auxo): Cofactor and Prosthetic Group Biosynthesis
Organism: an organism or community that the file does not name
84 reactions and 78 genes.
The model file names no subsystems; reactions are grouped by the subsystem or pathway that their identifiers have in BiGG, VMH, KEGG or MetaCyc, so a group may be only a fragment of its pathway.

reaction | equation | compartment | EC | gene rule | PMID
4-amino-4-deoxychorismate synthase | Chorismate + L-Glutamine → 4-amino-4-deoxychorismate + L-Glutamate | cytosol | 2.6.1.85 | contig00019_56 or (contig00019_55 and contig00019_56) | -
4-aminobenzoate synthase | 4-amino-4-deoxychorismate → 4-Aminobenzoate + H+ + Pyruvate | cytosol | 4.1.3.38 | contig00008_194 or contig00019_57 | -
Dihydropteroate synthase | 4-Aminobenzoate + 6-hydroxymethyl-dihydropterin pyrophosphate → Dihydropteroate + Diphosphate | cytosol | 2.5.1.15 | contig00019_58 | -
Dihydrofolate synthase | ATP + Dihydropteroate + L-Glutamate → ADP + 7,8-Dihydrofolate + H+ + Phosphate | cytosol | 6.3.2.12, 6.3.2.17 | contig00004_25 | -
Dihydrofolate reductase | 7,8-Dihydrofolate + H+ + NADPH ⇌ NADP+ + 5,6,7,8-Tetrahydrofolate | cytosol | 1.5.1.3 | contig00006_44 | -
1-deoxy-D-xylulose 5-phosphate synthase | Glyceraldehyde 3-phosphate + H+ + Pyruvate → CO2 + 1-deoxy-D-xylulose 5-phosphate | cytosol | 2.2.1.7 | contig00002_282 | -
1-deoxy-D-xylulose reductoisomerase | 1-deoxy-D-xylulose 5-phosphate + H+ + NADPH → 2-C-methyl-D-erythritol 4-phosphate + NADP+ | cytosol | 1.1.1.267 | contig00001_181 | -
2-C-methyl-D-erythritol 4-phosphate cytidylyltransferase | 2-C-methyl-D-erythritol 4-phosphate + CTP + H+ → 4-(cytidine 5'-diphospho)-2-C-methyl-D-erythritol + Diphosphate | cytosol | 2.7.7.60 | contig00025_11 | -
4-(cytidine 5'-diphospho)-2-C-methyl-D-erythritol kinase | 4-(cytidine 5'-diphospho)-2-C-methyl-D-erythritol + ATP → 2-phospho-4-(cytidine 5'-diphospho)-2-C-methyl-D-erythritol + ADP + H+ | cytosol | 2.7.1.148 | contig00019_23 | -
2-C-methyl-D-erythritol 2,4-cyclodiphosphate synthase | 2-phospho-4-(cytidine 5'-diphospho)-2-C-methyl-D-erythritol → 2-C-methyl-D-erythritol 2,4-cyclodiphosphate + CMP | cytosol | 4.6.1.12 | contig00025_12 | -
2C-methyl-D-erythritol 2,4 cyclodiphosphate dehydratase | 2-C-methyl-D-erythritol 2,4-cyclodiphosphate + NADH → 1-hydroxy-2-methyl-2-(E)-butenyl 4-diphosphate + H2O + NAD+ | cytosol | - | contig00004_41 | -
1-hydroxy-2-methyl-2-(E)-butenyl 4-diphosphate reductase (dmpp) | 1-hydroxy-2-methyl-2-(E)-butenyl 4-diphosphate + H+ + NADH → Dimethylallyl diphosphate + H2O + NAD+ | cytosol | 1.17.1.2 | contig00002_350 or contig00028_34 | -
Dimethylallyltranstransferase | Dimethylallyl diphosphate + Isopentenyl diphosphate → Geranyl diphosphate + Diphosphate | cytosol | 2.5.1.1 | contig00002_281 | -
Geranyltranstransferase | Geranyl diphosphate + Isopentenyl diphosphate → Farnesyl diphosphate + Diphosphate | cytosol | 2.5.1.10 | contig00002_281 | -
Heme O synthase | Farnesyl diphosphate + H2O + Protoheme → Heme O C49H56FeN4O5 + Diphosphate | cytosol | 2.5.1.- | contig00004_275 | -
Octaprenyl pyrophosphate synthase | Farnesyl diphosphate + 5 Isopentenyl diphosphate → All-trans-Octaprenyl diphosphate + 5 Diphosphate | cytosol | 2.5.1.90 | - | -
Undecaprenyl diphosphate synthase | Farnesyl diphosphate + 8 Isopentenyl diphosphate + H+ → 8 Diphosphate + Undecaprenyl diphosphate | cytosol | 2.5.1.31 | - | -
1-hydroxy-2-methyl-2-(E)-butenyl 4-diphosphate reductase (ipdp) | 1-hydroxy-2-methyl-2-(E)-butenyl 4-diphosphate + H+ + NADH → H2O + Isopentenyl diphosphate + NAD+ | cytosol | 1.17.1.2 | contig00002_350 or contig00028_34 | -
Thiazole phosphate synthesis | ATP + L-Cysteine + 1-deoxy-D-xylulose 5-phosphate + L-Tyrosine → 4-Hydroxy-benzyl alcohol + 4-Methyl-5-(2-phosphoethyl)-thiazole + L-Alanine + AMP + CO2 + H2O + H+ + Diphosphate | cytosol | - | contig00002_437 or contig00029_38 or contig00034_11 or (contig00003_398 and contig00015_7) | -
Thiamine-phosphate diphosphorylase | 2-Methyl-4-amino-5-hydroxymethylpyrimidine diphosphate + 4-Methyl-5-(2-phosphoethyl)-thiazole + H+ → Diphosphate + Thiamin monophosphate | cytosol | 2.5.1.3 | contig00004_80 | -
Thiamine-phosphate kinase | ATP + Thiamin monophosphate → ADP + Thiamine diphosphate | cytosol | 2.7.4.16 | - | -
Glutamyl-tRNA synthetase | ATP + L-Glutamate + TRNA (Glu) → AMP + L-Glutamyl-tRNA(Glu) + Diphosphate | cytosol | 6.1.1.17, 6.1.1.24 | contig00001_94 or contig00025_13 | -
Glutamyl-tRNA reductase | L-Glutamyl-tRNA(Glu) + H+ + NADPH → L-Glutamate 1-semialdehyde + NADP+ + TRNA (Glu) | cytosol | 1.2.1.70 | contig00004_35 | -
Glutamate-1-semialdehyde aminotransferase | L-Glutamate 1-semialdehyde ⇌ 5-Amino-4-oxopentanoate | cytosol | 5.4.3.8 | contig00004_29 or contig00013_129 | -
Porphobilinogen synthase | 2 5-Amino-4-oxopentanoate → 2 H2O + H+ + Porphobilinogen | cytosol | 4.2.1.24 | contig00004_30 | -
Hydroxymethylbilane synthase | H2O + 4 Porphobilinogen → Hydroxymethylbilane + 4 Ammonium | cytosol | 2.5.1.61, 4.3.1.8 | contig00004_32 | -
Uroporphyrinogen-III synthase | Hydroxymethylbilane → H2O + Uroporphyrinogen III | cytosol | 4.2.1.75 | contig00004_31 | -
Uroporphyrinogen methyltransferase | 2 S-Adenosyl-L-methionine + Uroporphyrinogen III → 2 S-Adenosyl-L-homocysteine + Dihydrosirohydrochlorin + H+ | cytosol | 2.1.1.107 | contig00004_31 | -
Sirohydrochlorin dehydrogenase (NAD) | Dihydrosirohydrochlorin + NAD+ → H+ + NADH + Sirohydrochlorin | cytosol | 1.3.1.76 | contig00004_33 | -
Sirohydrochlorin ferrochelatase | Fe2+ + Sirohydrochlorin → 3 H+ + Siroheme | cytosol | 4.99.1.4 | contig00004_33 | -
Uroporphyrinogen decarboxylase (uroporphyrinogen III) | 4 H+ + Uroporphyrinogen III → 4 CO2 + Coproporphyrinogen III | cytosol | 4.1.1.37 | contig00001_429 | -
Coproporphyrinogen oxidase (O2 required) | Coproporphyrinogen III + 2 H+ + O2 → 2 CO2 + 2 H2O + Protoporphyrinogen IX | cytosol | 1.3.3.3 | contig00015_68 | -
Protoporphyrinogen oxidase (aerobic) | 1.5 O2 + Protoporphyrinogen IX → 3 H2O + Protoporphyrin | cytosol | 1.3.3.4 | contig00001_427 or contig00009_24 | -
Pyridoxal 5-phosphate synthase | Glyceraldehyde 3-phosphate + L-Glutamine + D-Ribulose 5-phosphate ⇌ L-Glutamate + 3 H2O + H+ + Phosphate + Pyridoxal 5'-phosphate | cytosol | 4.3.3.6 | - | -
Pyridoxal 5-phosphate phosphatase | H2O + Pyridoxal 5'-phosphate → Phosphate + Pyridoxal | cytosol | 3.1.3.74 | contig00001_639 or contig00003_143 or contig00004_268 | -
Adenosyl cobinamide kinase | Adenosyl cobinamide + ATP → Adenosyl cobinamide phosphate + ADP + H+ | cytosol | 2.7.1.156 | contig00003_83 | -
5-amino-6-(5-phosphoribosylamino)uracil reductase | 5-Amino-6-(5'-phosphoribosylamino)uracil + H+ + NADPH → 5-Amino-6-(5'-phosphoribitylamino)uracil + NADP+ | cytosol | 1.1.1.193 | contig00007_152 | -
Pyrimidine phosphatase | 5-Amino-6-(5'-phosphoribitylamino)uracil + H2O → 4-(1-D-Ribitylamino)-5-aminouracil + Phosphate | cytosol | 3.1.3.-, 3.1.3.104 | - | -
Riboflavin synthase | 4-(1-D-Ribitylamino)-5-aminouracil + 3,4-dihydroxy-2-butanone 4-phosphate → 6,7-Dimethyl-8-(1-D-ribityl)lumazine + 2 H2O + Phosphate | cytosol | 2.5.1.78, 2.5.1.9 | contig00002_327 or (contig00002_325 and contig00002_327) | -
Riboflavin synthase | 2 6,7-Dimethyl-8-(1-D-ribityl)lumazine → 4-(1-D-Ribitylamino)-5-aminouracil + Riboflavin C17H20N4O6 | cytosol | 2.5.1.9 | contig00002_325 and contig00002_327 | -
Riboflavin kinase | ATP + Riboflavin C17H20N4O6 → ADP + FMN C17H19N4O9P + H+ | cytosol | 2.7.1.26 | contig00001_169 | -
FMN adenylyltransferase | ATP + FMN C17H19N4O9P + H+ → FAD + Diphosphate | cytosol | 2.7.7.2 | contig00001_169 | -
FMN reductase | FMN C17H19N4O9P + H+ + NADH → Reduced FMN + NAD+ | cytosol | 1.5.1.-, 1.5.1.36, 1.5.1.39, 1.5.1.41, 1.5.1.42 | contig00001_24 or contig00013_26 | -
FMN reductase | FMN C17H19N4O9P + H+ + NADPH → Reduced FMN + NADP+ | cytosol | 1.5.1.-, 1.5.1.38, 1.5.1.39 | contig00001_24 or contig00013_26 | -
Aspartate 1-decarboxylase | L-Aspartate + H+ → Beta-Alanine + CO2 | cytosol | 4.1.1.11, 4.1.1.15 | contig00002_407 or contig00010_71 | -
Pantothenate synthase | Beta-Alanine + ATP + (R)-Pantoate → AMP + H+ + (R)-Pantothenate + Diphosphate | cytosol | 6.3.2.1 | contig00002_406 | -
Pantothenate kinase | ATP + (R)-Pantothenate → D-4'-Phosphopantothenate + ADP + H+ | cytosol | 2.7.1.33 | contig00019_50 | -
L-aspartate oxidase | L-Aspartate + Ubiquinone-8 → H+ + Iminoaspartate + Ubiquinol-8 | cytosol | - | contig00019_48 | -
Quinolinate synthase | Dihydroxyacetone phosphate + Iminoaspartate → 2 H2O + Phosphate + Quinolinate | cytosol | 2.5.1.72 | contig00026_6 | -
Nicotinate-nucleotide diphosphorylase (carboxylating) | 2 H+ + 5-Phospho-alpha-D-ribose 1-diphosphate + Quinolinate → CO2 + Nicotinate D-ribonucleotide + Diphosphate | cytosol | 2.4.2.19 | contig00019_49 | -
L-aspartate oxidase | L-Aspartate + Menaquinone 8 → H+ + Iminoaspartate + Menaquinol 8 | cytosol | - | contig00019_48 | -
L-aspartate oxidase | L-Aspartate + Fumarate → H+ + Iminoaspartate + Succinate | cytosol | 1.5.99 | contig00019_48 | -
L-aspartate oxidase | L-Aspartate + O2 → Hydrogen peroxide + H+ + Iminoaspartate | cytosol | 1.4.3.16 | contig00019_48 | -
Biotin synthase | Dethiobiotin + 2 Sulfur ⇌ Biotin + Hydrogen sulfide | cytosol | 2.8.1.6 | contig00002_436 | -
3,4-Dihydroxy-2-butanone-4-phosphate synthase | D-Ribulose 5-phosphate → 3,4-dihydroxy-2-butanone 4-phosphate + Formate | cytosol | 4.1.99.12 | contig00002_326 | -
1,4-dihydroxy-2-napthoyl-CoA synthase | H+ + O-Succinylbenzoyl-CoA → 1,4-dihydroxy-2-napthoyl-CoA + H2O | cytosol | - | - | -
1,4-dihydroxy-2-napthoyl-CoA thioesterase | 1,4-dihydroxy-2-napthoyl-CoA + H2O → CoA + 1,4-Dihydroxy-2-naphthoate + H+ | cytosol | - | contig00001_524 | -
Dihydroneopterin aldolase reversible | Dihydroneopterin ⇌ 6-hydroxymethyl dihydropterin + Glycolaldehyde | cytosol | 4.1.2.25 | contig00001_308 | -
6-hydroxymethyl-dihydropterin pyrophosphokinase | 6-hydroxymethyl dihydropterin + ATP → 6-hydroxymethyl-dihydropterin pyrophosphate + AMP + H+ | cytosol | 2.7.6.3 | - | -
GTP cyclohydrolase I | GTP + H2O → 2-Amino-4-hydroxy-6-(erythro-1,2,3-trihydroxypropyl)dihydropteridine triphosphate + Formate + H+ | cytosol | 3.5.4.16 | contig00013_105 | -
GTP diphosphokinase | ATP + GTP → AMP + Guanosine 3'-diphosphate 5'-triphosphate + H+ | cytosol | 2.7.6.5 | contig00029_21 | -
Guanosine 3'-diphosphate 5'-triphosphate 3'-diphosphatase | Guanosine 3'-diphosphate 5'-triphosphate + H2O → GTP + Diphosphate | cytosol | 3.1.7.2 | - | -
Hydroxyethylthiazole kinase | 4-Methyl-5-(2-hydroxyethyl)-thiazole + ATP → 4-Methyl-5-(2-phosphoethyl)-thiazole + ADP + H+ | cytosol | 2.7.1.50 | contig00004_78 | -
Hydroxymethylpyrimidine kinase (ATP) | 4-Amino-5-hydroxymethyl-2-methylpyrimidine + ATP → 4-Amino-2-methyl-5-phosphomethylpyrimidine + ADP + H+ | cytosol | 2.7.1.49 | contig00004_79 | -
Phosphomethylpyrimidine kinase | 4-Amino-2-methyl-5-phosphomethylpyrimidine + ATP → 2-Methyl-4-amino-5-hydroxymethylpyrimidine diphosphate + ADP | cytosol | 2.7.4.7 | contig00004_79 | -
Lipoate-ATP adenylate transferase | ATP + Lipoate + H+ → Lipoyl-AMP + Diphosphate | cytosol | 2.7.7.63, 6.3.1.20 | contig00003_92 | -
Lipoyl-adenylate protein ligase | Lipoyl-AMP → AMP + Lipoate (protein bound) | cytosol | - | contig00003_92 | -
3-methyl-2-oxobutanoate hydroxymethyltransferase | 3-Methyl-2-oxobutanoate + H2O + 5,10-Methylenetetrahydrofolate → 2-Dehydropantoate + 5,6,7,8-Tetrahydrofolate | cytosol | 2.1.2.11 | contig00002_405 or contig00013_28 | -
2-dehydropantoate 2-reductase | 2-Dehydropantoate + H+ + NADPH → NADP+ + (R)-Pantoate | cytosol | 1.1.1.169 | contig00002_3 or contig00013_27 or contig00024_34 | -
NAD diphosphatase | H2O + NAD+ → AMP + 2 H+ + NMN | cytosol | 3.6.1.22, 3.6.1.9 | contig00007_161 or contig00009_170 | -
Nicotinamide-nucleotide adenylyltransferase | ATP + H+ + NMN → NAD+ + Diphosphate | cytosol | 2.7.7.1, 2.7.7.18 | contig00015_89 | -
NAD kinase | ATP + NAD+ → ADP + H+ + NADP+ | cytosol | 2.7.1.23 | contig00004_290 | -
NAD nucleosidase | H2O + NAD+ → ADPribose + H+ + Nicotinamide | cytosol | 3.2.2.5, 3.2.2.6, 3.5.1.- | - | -
Nicotinamidase | H2O + Nicotinamide → Nicotinate + Ammonium | cytosol | 3.5.1.19 | contig00001_131 | -
NAD synthase (nh3) | ATP + Deamino-NAD+ + Ammonium → AMP + H+ + NAD+ + Diphosphate | cytosol | 6.3.1.5, 6.3.5.1 | contig00013_90 | -
PDBL_3 | Dihydroxyacetone phosphate + L-Glutamine + D-Ribulose 5-phosphate → L-Glutamate + 3 H2O + H+ + Phosphate + Pyridoxal 5'-phosphate | cytosol | - | - | -
Phosphopantothenoylcysteine decarboxylase | N-((R)-4-Phosphopantothenoyl)-L-cysteine + H+ → CO2 + Pantetheine 4'-phosphate | cytosol | 4.1.1.36 | contig00002_203 | -
Pantetheine-phosphate adenylyltransferase | ATP + H+ + Pantetheine 4'-phosphate → Dephospho-CoA + Diphosphate | cytosol | 2.7.7.3 | contig00001_265 | -
Dephospho-CoA kinase | ATP + Dephospho-CoA → ADP + CoA + H+ | cytosol | 2.7.1.24 | contig00001_508 | -
L threonine phosphate decarboxylase | H+ + L-Threonine O-3-phosphate → D-1-Aminopropan-2-ol O-phosphate + CO2 | cytosol | 4.1.1.81 | contig00003_91 | -
Iron-sulfur cluster damage (nitrous oxide, spontaneous) | 2 [4Fe-4S] iron-sulfur cluster + 2 H+ + 2 Nitric oxide → 2 [3Fe-4S] damaged iron-sulfur cluster + 2 Iron (Fe3+) + H2O + Nitrous oxide | cytosol | - | none (spontaneous) | -
Iron-sulfur cluster repair | [3Fe-4S] damaged iron-sulfur cluster + Fe2+ → [4Fe-4S] iron-sulfur cluster | cytosol | - | contig00008_11 | -
Pyridoxine 5-phosphate phosphatase | H2O + Pyridoxine 5'-phosphate → Phosphate + Pyridoxine | cytosol | 3.1.3.74 | contig00003_143 or contig00004_268 | -
Pyridoxine kinase | ATP + Pyridoxine → ADP + H+ + Pyridoxine 5'-phosphate | cytosol | 2.7.1.35 | - | -